A KEGG organism pathway
Organism: Bordetella holmesii ATCC 51541 (Prokaryotes > Bacteria > Betaproteobacteria > Bordetella) (part 3 of 7)
Projected from a reference pathway through KEGG orthologs, so not all of it need apply to this organism.

## Reaction sequence 29
Step 2: UDP-N-acetyl-2-amino-2-deoxy-D-glucuronate <=> UDP-2-acetamido-2-deoxy-alpha-D-ribo-hex-3-uluronate. UDP-N-acetyl-2-amino-2-deoxy-D-glucuronate + NAD+ <=> UDP-2-acetamido-2-deoxy-alpha-D-ribo-hex-3-uluronate + NADH + H+ (R10140, EC 1.1.1.335). Catalysed by UDP-N-acetyl-2-amino-2-deoxyglucuronate dehydrogenase: D560_1328.
Step 3: UDP-2-acetamido-2-deoxy-alpha-D-ribo-hex-3-uluronate <=> UDP-2-acetamido-3-amino-2,3-dideoxy-alpha-D-glucuronate. UDP-2-acetamido-2-deoxy-alpha-D-ribo-hex-3-uluronate + L-Glutamate <=> UDP-2-acetamido-3-amino-2,3-dideoxy-alpha-D-glucuronate + 2-Oxoglutarate (R10141, EC 2.6.1.98). Catalysed by UDP-2-acetamido-2-deoxy-ribo-hexuluronate aminotransferase: wbpE (D560_1330).
Step 4: UDP-2-acetamido-3-amino-2,3-dideoxy-alpha-D-glucuronate <=> UDP-2,3-diacetamido-2,3-dideoxy-alpha-D-glucuronate. Acetyl-CoA + UDP-2-acetamido-3-amino-2,3-dideoxy-alpha-D-glucuronate <=> CoA + UDP-2,3-diacetamido-2,3-dideoxy-alpha-D-glucuronate (R10100, EC 2.3.1.201). Catalysed by UDP-2-acetamido-3-amino-2,3-dideoxy-glucuronate N-acetyltransferase: wlbB (D560_1329).
Step 5: UDP-2,3-diacetamido-2,3-dideoxy-alpha-D-glucuronate <=> UDP-2,3-diacetamido-2,3-dideoxy-alpha-D-mannuronate (R09600, EC 5.1.3.23). Catalysed by UDP-GlcNAc3NAcA epimerase: D560_1331.

## Reaction sequence 30
Step 1: IMP <=> N6-(1,2-Dicarboxyethyl)-AMP. GTP + IMP + L-Aspartate <=> GDP + Orthophosphate + N6-(1,2-Dicarboxyethyl)-AMP (R01135, EC 6.3.4.4). Catalysed by adenylosuccinate synthase: purA (D560_2188).
Step 2: N6-(1,2-Dicarboxyethyl)-AMP <=> AMP. N6-(1,2-Dicarboxyethyl)-AMP <=> Fumarate + AMP (R01083, EC 4.3.2.2). Catalysed by adenylosuccinate lyase: purB.
Step 3: AMP <=> ADP. ATP + AMP <=> 2 ADP (R00127, EC 2.7.4.3). Catalysed by adenylate kinase: adk (D560_2713).
Step 4: ADP <=> ATP. ATP + NDP <=> ADP + Nucleoside triphosphate (R00331, EC 2.7.4.6). Catalysed by nucleoside-diphosphate kinase: D560_0698.

## Reaction sequence 31
Step 1: D-Ribulose 5-phosphate <=> D-Arabinose 5-phosphate. D-Arabinose 5-phosphate <=> D-Ribulose 5-phosphate (R01530, EC 5.3.1.13). Catalysed by arabinose-5-phosphate isomerase: D560_1836.
Step 2: D-Arabinose 5-phosphate <=> 3-Deoxy-D-manno-octulosonate 8-phosphate. 3-Deoxy-D-manno-octulosonate 8-phosphate + Orthophosphate <=> Phosphoenolpyruvate + D-Arabinose 5-phosphate + H2O (R03254, EC 2.5.1.55). Catalysed by 2-dehydro-3-deoxyphosphooctonate aldolase (KDO 8-P synthase): kdsA (D560_0651).
Step 3: 3-Deoxy-D-manno-octulosonate 8-phosphate <=> 3-Deoxy-D-manno-octulosonate. 3-Deoxy-D-manno-octulosonate 8-phosphate + H2O <=> 3-Deoxy-D-manno-octulosonate + Orthophosphate (R03350, EC 3.1.3.45). Catalysed by 3-deoxy-D-manno-octulosonate 8-phosphate phosphatase (KDO 8-P phosphatase): D560_1835.
Step 4: 3-Deoxy-D-manno-octulosonate <=> CMP-3-deoxy-D-manno-octulosonate. CTP + 3-Deoxy-D-manno-octulosonate <=> Diphosphate + CMP-3-deoxy-D-manno-octulosonate (R03351, EC 2.7.7.38). Catalysed by 3-deoxy-manno-octulosonate cytidylyltransferase (CMP-KDO synthetase): kdsB (D560_2714).

## Reaction sequence 32
Step 1: Glycine + Lipoylprotein <=> [Protein]-S8-aminomethyldihydrolipoyllysine + CO2 (R03425, EC 1.4.4.2). Catalysed by glycine cleavage system P protein (glycine dehydrogenase): gcvP (D560_0505).
Step 2: [Protein]-S8-aminomethyldihydrolipoyllysine + Tetrahydrofolate <=> Dihydrolipoylprotein + 5,10-Methylenetetrahydrofolate + Ammonia (R04125, EC 2.1.2.10). Catalysed by glycine cleavage system T protein (aminomethyltransferase): gcvT (D560_0507).
Step 3: Dihydrolipoylprotein <=> Lipoylprotein. Dihydrolipoylprotein + NAD+ <=> Lipoylprotein + NADH + H+ (R03815, EC 1.8.1.4). Catalysed by dihydrolipoyl dehydrogenase: D560_2415, D560_3333, D560_3692.
Step 4: From the substrate of step 2: Glycine + Tetrahydrofolate <=> Ammonia + 5,10-Methylenetetrahydrofolate. Glycine + Tetrahydrofolate + NAD+ <=> 5,10-Methylenetetrahydrofolate + Ammonia + CO2 + NADH + H+ (R01221, EC 1.4.1.27). Catalysed by glycine cleavage system P protein (glycine dehydrogenase): gcvP; dihydrolipoyl dehydrogenase: D560_2415, D560_3333, D560_3692; glycine cleavage system T protein (aminomethyltransferase): gcvT; glycine cleavage system H protein: gcvH (D560_0506).

## Reaction sequence 33
Step 1: Catechol <=> cis,cis-Muconate. Catechol + Oxygen <=> cis,cis-Muconate (R00817, EC 1.13.11.1). Catalysed by catechol 1,2-dioxygenase: catA (D560_1119).
Step 2: cis,cis-Muconate <=> (S)-5-Oxo-2,5-dihydrofuran-2-acetate (R06989, EC 5.5.1.1). Catalysed by muconate cycloisomerase: catB (D560_1118).
Step 3: (S)-5-Oxo-2,5-dihydrofuran-2-acetate <=> 2-Oxo-2,3-dihydrofuran-5-acetate (R06990, EC 5.3.3.4). Catalysed by muconolactone D-isomerase: catC (D560_1075).
Step 4: 2-Oxo-2,3-dihydrofuran-5-acetate <=> 3-Oxoadipate. 2-Oxo-2,3-dihydrofuran-5-acetate + H2O <=> 3-Oxoadipate (R02991, EC 3.1.1.24). Catalysed by 3-oxoadipate enol-lactonase: pcaD (D560_1073).

## Reaction sequence 34
Step 1: 3-Methyl-2-oxobutanoic acid + Acetyl-CoA <=> alpha-Isopropylmalate. alpha-Isopropylmalate + CoA <=> Acetyl-CoA + 3-Methyl-2-oxobutanoic acid + H2O (R01213, EC 2.3.3.13). Catalysed by 2-isopropylmalate synthase: leuA (D560_1515).
Step 2: alpha-Isopropylmalate => (2R,3S)-3-Isopropylmalate. alpha-Isopropylmalate <=> 2-Isopropylmaleate + H2O (R03968, EC 4.2.1.33). Catalysed by 3-isopropylmalate/(R)-2-methylmalate dehydratase large subunit: D560_1026, leuC (D560_3222); 3-isopropylmalate/(R)-2-methylmalate dehydratase small subunit: leuD (D560_3223). Then: (2R,3S)-3-Isopropylmalate <=> 2-Isopropylmaleate + H2O (R04001, EC 4.2.1.33). Catalysed by 3-isopropylmalate/(R)-2-methylmalate dehydratase large subunit: D560_1026, leuC; 3-isopropylmalate/(R)-2-methylmalate dehydratase small subunit: leuD.
Step 3: (2R,3S)-3-Isopropylmalate <=> 4-Methyl-2-oxopentanoate. (2R,3S)-3-Isopropylmalate + NAD+ <=> (2S)-2-Isopropyl-3-oxosuccinate + NADH + H+ (R04426, EC 1.1.1.85). Catalysed by 3-isopropylmalate dehydrogenase: D560_3225. Then: 4-Methyl-2-oxopentanoate + CO2 <=> (2S)-2-Isopropyl-3-oxosuccinate (R01652). Non-enzymatic.

## Reaction sequence 35 (genes listed for only part of it)
Step 1: Acetyl-CoA <=> Malonyl-CoA. ATP + Acetyl-CoA + HCO3- <=> ADP + Orthophosphate + Malonyl-CoA (R00742, EC 6.4.1.2). Catalysed by acetyl-CoA carboxylase, biotin carboxylase subunit: accC (D560_1981); acetyl-CoA carboxylase carboxyl transferase subunit alpha: accA (D560_0065); acetyl-CoA carboxylase carboxyl transferase subunit beta: accD (D560_2293); acetyl-CoA carboxylase biotin carboxyl carrier protein: accB (D560_1980).
Step 2: Malonyl-CoA <=> Malonyl-[acyl-carrier protein]. Malonyl-CoA + Acyl-carrier protein <=> CoA + Malonyl-[acyl-carrier protein] (R01626, EC 2.3.1.39). Catalysed by [acyl-carrier-protein] S-malonyltransferase: fabD (D560_2310).
Step 3: From the substrate of step 1: Acetyl-CoA <=> Acetyl-[acyl-carrier protein]. Reaction R01624. No gene is listed for this step.
Step 4: Acetyl-[acyl-carrier protein] + Malonyl-[acyl-carrier protein] <=> Acetoacetyl-[acp]. Reaction R04355 (D560_0646, fabF), as in step 1 of reaction sequence 1.
- Alternative to steps 3-4: Acetyl-CoA + Malonyl-[acyl-carrier protein] <=> Acetoacetyl-[acp]. Acetyl-CoA + Malonyl-[acyl-carrier protein] <=> Acetoacetyl-[acp] + CoA + CO2 (R10707, EC 2.3.1.180). Catalysed by 3-oxoacyl-[acyl-carrier-protein] synthase III: D560_1872, fabH (D560_2309).

## Reaction sequence 36
Step 1: D-Glucose 1-phosphate <=> dTDP-glucose. dTTP + D-Glucose 1-phosphate <=> Diphosphate + dTDP-glucose (R02328, EC 2.7.7.24). Catalysed by glucose-1-phosphate thymidylyltransferase: rfbA (D560_1298).
Step 2: dTDP-glucose <=> dTDP-4-oxo-6-deoxy-D-glucose. dTDP-glucose <=> dTDP-4-oxo-6-deoxy-D-glucose + H2O (R06513, EC 4.2.1.46). Catalysed by dTDP-glucose 4,6-dehydratase: rfbB (D560_1300).
Step 3: dTDP-4-oxo-6-deoxy-D-glucose <=> dTDP-4-dehydro-beta-L-rhamnose (R06514, EC 5.1.3.13). Catalysed by dTDP-4-dehydrorhamnose 3,5-epimerase: rfbC (D560_1297).
Step 4: dTDP-4-dehydro-beta-L-rhamnose <=> dTDP-L-rhamnose. dTDP-L-rhamnose + NADP+ <=> dTDP-4-dehydro-beta-L-rhamnose + NADPH + H+ (R02777, EC 1.1.1.133). Catalysed by dTDP-4-dehydrorhamnose reductase: rfbD (D560_1299).

## Reaction sequence 37
Step 1: Octanoyl-[acp] <=> [Lipoyl-carrier protein E2]-N6-octanoyl-L-lysine. Octanoyl-[acp] + Lipoyl-carrier protein E2 <=> [Lipoyl-carrier protein E2]-N6-octanoyl-L-lysine + Acyl-carrier protein (R12427, EC 2.3.1.181). Catalysed by lipoyl(octanoyl) transferase: lipB (D560_1284).
Step 2: [Lipoyl-carrier protein E2]-N6-octanoyl-L-lysine <=> Enzyme N6-(dihydrolipoyl)lysine. [Lipoyl-carrier protein E2]-N6-octanoyl-L-lysine + [Fe-S] cluster scaffold protein carrying a [4Fe-4S]2+ cluster + 2 S-Adenosyl-L-methionine + 2 Reduced [2Fe-2S] ferredoxin + 8 H+ <=> Enzyme N6-(dihydrolipoyl)lysine + [Fe-S] cluster scaffold protein + 2 Hydrogen sulfide + 4 Fe2+ + 2 L-Methionine + 2 5'-Deoxyadenosine + 2 Oxidized [2Fe-2S] ferredoxin (R12423, EC 2.8.1.8). Catalysed by lipoyl synthase: lipA (D560_1283).
Step 3: From the substrate of step 1: Octanoyl-[acp] <=> [Glycine cleavage system H]-N6-octanoyl-L-lysine. Octanoyl-[acp] + Glycine cleavage system H <=> [Glycine cleavage system H]-N6-octanoyl-L-lysine + Acyl-carrier protein (R12428, EC 2.3.1.181). Catalysed by lipoyl(octanoyl) transferase: lipB.
Step 4: [Glycine cleavage system H]-N6-octanoyl-L-lysine <=> Dihydrolipoylprotein. [Glycine cleavage system H]-N6-octanoyl-L-lysine + [Fe-S] cluster scaffold protein carrying a [4Fe-4S]2+ cluster + 2 S-Adenosyl-L-methionine + 2 Reduced [2Fe-2S] ferredoxin + 8 H+ <=> Dihydrolipoylprotein + [Fe-S] cluster scaffold protein + 2 Hydrogen sulfide + 4 Fe2+ + 2 L-Methionine + 2 5'-Deoxyadenosine + 2 Oxidized [2Fe-2S] ferredoxin (R12424, EC 2.8.1.8). Catalysed by lipoyl synthase: lipA.

## Reaction sequence 38
Step 1: UDP-N-acetyl-alpha-D-glucosamine <=> UDP-N-acetyl-2-amino-2-deoxy-D-glucuronate. Reaction R00421 (D560_0481, D560_3624), as in step 1 of reaction sequence 29.
Step 2: UDP-N-acetyl-2-amino-2-deoxy-D-glucuronate <=> UDP-N-acetyl-D-galactosaminuronic acid (R08706, EC 5.1.3.45). Catalysed by UDP-N-acetylglucosamine/UDP-N-acetyl-alpha-D-glucosaminouronate 4-epimerase: wbgU (D560_0480).
Step 3: From the substrate of step 1: UDP-N-acetyl-alpha-D-glucosamine <=> UDP-N-acetyl-D-galactosamine (R00418, EC 5.1.3.7). Catalysed by UDP-N-acetylglucosamine/UDP-N-acetyl-alpha-D-glucosaminouronate 4-epimerase: wbgU.
Step 4: UDP-N-acetyl-D-galactosamine <=> UDP-N-acetyl-D-galactosaminuronic acid. UDP-N-acetyl-D-galactosamine + 2 NAD+ + H2O <=> UDP-N-acetyl-D-galactosaminuronic acid + 2 NADH + 2 H+ (R06894, EC 1.1.1.-). Catalysed by UDP-N-acetyl-D-glucosamine/UDP-N-acetyl-D-galactosamine dehydrogenase: D560_0481, D560_3624.

## Reaction sequence 39
Step 1: 1,6-Anhydro-N-acetyl-beta-muramate <=> N-Acetylmuramic acid 6-phosphate. ATP + 1,6-Anhydro-N-acetyl-beta-muramate + H2O <=> ADP + N-Acetylmuramic acid 6-phosphate (R12755, EC 2.7.1.170). Catalysed by anhydro-N-acetylmuramic acid kinase: anmK (D560_2035).
Step 2: N-Acetylmuramic acid 6-phosphate <=> N-Acetylmuramate. N-Acetylmuramic acid 6-phosphate + H2O <=> N-Acetylmuramate + Orthophosphate (R11785, EC 3.1.3.105). Catalysed by N-acetyl-D-muramate 6-phosphate phosphatase: D560_2476.
Step 3: N-Acetylmuramate <=> N-Acetylmuramic acid alpha-1-phosphate. N-Acetylmuramate + ATP <=> N-Acetylmuramic acid alpha-1-phosphate + ADP (R11024, EC 2.7.1.221). Catalysed by N-acetylmuramate 1-kinase: D560_1055.
Step 4: N-Acetylmuramic acid alpha-1-phosphate <=> UDP-N-acetylmuramate. N-Acetylmuramic acid alpha-1-phosphate + UTP <=> UDP-N-acetylmuramate + Diphosphate (R11025, EC 2.7.7.99). Catalysed by N-acetyl-alpha-D-muramate 1-phosphate uridylyltransferase: D560_1056.

## Reaction sequence 40
Step 1: 3-Phospho-D-glycerate <=> 3-Phosphonooxypyruvate. 3-Phospho-D-glycerate + NAD+ <=> 3-Phosphonooxypyruvate + NADH + H+ (R01513, EC 1.1.1.95). Catalysed by D-3-phosphoglycerate dehydrogenase / 2-oxoglutarate reductase: D560_1861, D560_3319, D560_3903.
Step 2: 3-Phosphonooxypyruvate <=> O-Phospho-L-serine. O-Phospho-L-serine + 2-Oxoglutarate <=> 3-Phosphonooxypyruvate + L-Glutamate (R04173, EC 2.6.1.52). Catalysed by phosphoserine aminotransferase: serC (D560_2481).
Step 3: O-Phospho-L-serine <=> L-Serine. O-Phospho-L-serine + H2O <=> L-Serine + Orthophosphate (R00582, EC 3.1.3.3). Catalysed by phosphoserine phosphatase: D560_0606, D560_2233.

## Reaction sequence 41
Step 1: Chorismate <=> Prephenate (R01715, EC 5.4.99.5). Catalysed by chorismate mutase / prephenate dehydratase: pheA (D560_2482).
Step 2: Prephenate <=> Phenylpyruvate. Prephenate <=> Phenylpyruvate + H2O + CO2 (R01373, EC 4.2.1.51). Catalysed by chorismate mutase / prephenate dehydratase: pheA.
Step 3: Phenylpyruvate <=> L-Phenylalanine. L-Phenylalanine + 2-Oxoglutarate <=> Phenylpyruvate + L-Glutamate (R00694, EC 2.6.1.57, 2.6.1.9). Catalysed by histidinol-phosphate aminotransferase: D560_0690, D560_1574, D560_2483; aromatic-amino-acid transaminase: D560_3946.

## Reaction sequence 42
Step 1: L-Glutamate <=> L-Glutamyl 5-phosphate. ATP + L-Glutamate <=> ADP + L-Glutamyl 5-phosphate (R00239, EC 2.7.2.11). Catalysed by glutamate 5-kinase: proB (D560_1133).
Step 2: L-Glutamyl 5-phosphate <=> L-Glutamate 5-semialdehyde. L-Glutamate 5-semialdehyde + Orthophosphate + NADP+ <=> L-Glutamyl 5-phosphate + NADPH + H+ (R03313, EC 1.2.1.41). Catalysed by glutamate-5-semialdehyde dehydrogenase: proA (D560_0780).
Step 3: L-Glutamate 5-semialdehyde <=> (S)-1-Pyrroline-5-carboxylate. L-Glutamate 5-semialdehyde <=> (S)-1-Pyrroline-5-carboxylate + H2O (R03314). Non-enzymatic.
Step 4: (S)-1-Pyrroline-5-carboxylate <=> L-Proline. L-Proline + NADP+ <=> (S)-1-Pyrroline-5-carboxylate + NADPH + H+ (R01251, EC 1.5.1.2). Catalysed by pyrroline-5-carboxylate reductase: proC (D560_3614).

## Reaction sequence 43
Step 1: Phosphatidate <=> CDP-diacylglycerol. CTP + Phosphatidate <=> Diphosphate + CDP-diacylglycerol (R01799, EC 2.7.7.41). Catalysed by phosphatidate cytidylyltransferase: D560_3497.
Step 2: CDP-diacylglycerol <=> Phosphatidylserine. CDP-diacylglycerol + L-Serine <=> CMP + Phosphatidylserine (R01800, EC 2.7.8.8). Catalysed by CDP-diacylglycerol---serine O-phosphatidyltransferase: pssA (D560_3374).
Step 3: Phosphatidylserine <=> Phosphatidylethanolamine. Phosphatidylserine <=> Phosphatidylethanolamine + CO2 (R02055, EC 4.1.1.65). Catalysed by phosphatidylserine decarboxylase: psd (D560_3596).

## Reaction sequence 44
Step 1: Carbamoyl phosphate + L-Ornithine <=> L-Citrulline. Carbamoyl phosphate + L-Ornithine <=> Orthophosphate + L-Citrulline (R01398, EC 2.1.3.3). Catalysed by ornithine carbamoyltransferase: argF (D560_2688).
Step 2: L-Citrulline + L-Aspartate <=> N-(L-Arginino)succinate. ATP + L-Citrulline + L-Aspartate <=> AMP + Diphosphate + N-(L-Arginino)succinate (R01954, EC 6.3.4.5). Catalysed by argininosuccinate synthase: argG (D560_2687).
Step 3: N-(L-Arginino)succinate <=> L-Arginine + Fumarate. N-(L-Arginino)succinate <=> Fumarate + L-Arginine (R01086, EC 4.3.2.1). Catalysed by argininosuccinate lyase: D560_0172, D560_2066, D560_2473.

## Reaction sequence 45
Step 1: L-Glutamate <=> gamma-L-Glutamyl-L-cysteine. ATP + L-Glutamate + L-Cysteine <=> ADP + Orthophosphate + gamma-L-Glutamyl-L-cysteine (R00894, EC 6.3.2.2). Catalysed by glutamate---cysteine ligase: gshA (D560_1784); glutamate---cysteine ligase / carboxylate-amine ligase: ybdK (D560_1156).
Step 2: gamma-L-Glutamyl-L-cysteine <=> Glutathione. ATP + gamma-L-Glutamyl-L-cysteine + Glycine <=> ADP + Orthophosphate + Glutathione (R00497, EC 6.3.2.3). Catalysed by glutathione synthase: D560_3248, D560_3249.

## Reaction sequence 46
Step 1: Acetyl-CoA <=> Acetyl phosphate. Acetyl-CoA + Orthophosphate <=> CoA + Acetyl phosphate (R00230, EC 2.3.1.8). Catalysed by phosphate acetyltransferase: D560_3046.
Step 2: Acetyl phosphate <=> Acetate. ATP + Acetate <=> ADP + Acetyl phosphate (R00315, EC 2.7.2.1). Catalysed by acetate kinase: ackA (D560_3045).

## Reaction sequence 47
Step 1: L-Proline <=> (S)-1-Pyrroline-5-carboxylate. L-Proline + Quinone <=> (S)-1-Pyrroline-5-carboxylate + Hydroquinone (R01253, EC 1.5.5.2). Catalysed by RHH-type transcriptional regulator, proline utilization regulon repressor / proline dehydrogenase / delta 1-pyrroline-5-carboxylate dehydrogenase: D560_2737.
Step 2: (S)-1-Pyrroline-5-carboxylate <=> L-Glutamate 5-semialdehyde. L-Glutamate 5-semialdehyde <=> (S)-1-Pyrroline-5-carboxylate + H2O (R03314). Non-enzymatic.
Step 3: L-Glutamate 5-semialdehyde <=> L-Glutamate. L-Glutamate 5-semialdehyde + NADP+ + H2O <=> L-Glutamate + NADPH + H+ (R13148, EC 1.2.1.88). Catalysed by RHH-type transcriptional regulator, proline utilization regulon repressor / proline dehydrogenase / delta 1-pyrroline-5-carboxylate dehydrogenase: D560_2737.

## Reaction sequence 48 (genes listed for only part of it)
Step 1: GTP <=> Formamidopyrimidine nucleoside triphosphate. Reaction R00428 (folE2), as in step 1 of reaction sequence 14.
Step 2: Formamidopyrimidine nucleoside triphosphate <=> 2,5-Diaminopyrimidine nucleoside triphosphate. Reaction R05046 (folE2), as in step 2 of reaction sequence 14.
Step 3: 2,5-Diaminopyrimidine nucleoside triphosphate <=> 2,5-Diamino-6-(5'-triphosphoryl-3',4'-trihydroxy-2'-oxopentyl)-amino-4-oxopyrimidine. Reaction R05048 (folE2), as in step 3 of reaction sequence 14.
Step 4: 2,5-Diamino-6-(5'-triphosphoryl-3',4'-trihydroxy-2'-oxopentyl)-amino-4-oxopyrimidine <=> 7,8-Dihydroneopterin 3'-triphosphate. Reaction R04639 (folE2), as in step 4 of reaction sequence 14.
Step 5: 7,8-Dihydroneopterin 3'-triphosphate <=> Dihydroneopterin phosphate. Reaction R04638. No gene is listed for this step.
Step 6: Dihydroneopterin phosphate <=> 7,8-Dihydroneopterin. Reaction R04621. No gene is listed for this step.
Step 7: 7,8-Dihydroneopterin <=> 6-(Hydroxymethyl)-7,8-dihydropterin. 7,8-Dihydroneopterin <=> Glycolaldehyde + 6-(Hydroxymethyl)-7,8-dihydropterin (R03504, EC 4.1.2.25). Catalysed by 7,8-dihydroneopterin aldolase/epimerase/oxygenase: folB (D560_1738).
Step 8: 6-(Hydroxymethyl)-7,8-dihydropterin <=> 6-Hydroxymethyl-7,8-dihydropterin diphosphate. ATP + 6-(Hydroxymethyl)-7,8-dihydropterin <=> AMP + 6-Hydroxymethyl-7,8-dihydropterin diphosphate (R03503, EC 2.7.6.3). Catalysed by 2-amino-4-hydroxy-6-hydroxymethyldihydropteridine diphosphokinase: folK (D560_1014).
Step 9: From the product of step 7: 6-(Hydroxymethyl)-7,8-dihydropterin <=> Dihydropteroate. 6-(Hydroxymethyl)-7,8-dihydropterin + 4-Aminobenzoate <=> Dihydropteroate + H2O (R03066, EC 2.5.1.15). Catalysed by dihydropteroate synthase: folP (D560_3136).
Step 10: From the product of step 8: 6-Hydroxymethyl-7,8-dihydropterin diphosphate <=> Dihydropteroate. 6-Hydroxymethyl-7,8-dihydropterin diphosphate + 4-Aminobenzoate <=> Diphosphate + Dihydropteroate (R03067, EC 2.5.1.15). Catalysed by dihydropteroate synthase: folP.
Step 11: Dihydropteroate <=> Dihydrofolate. ATP + Dihydropteroate + L-Glutamate <=> ADP + Orthophosphate + Dihydrofolate (R02237, EC 6.3.2.12, 6.3.2.17). Catalysed by dihydrofolate synthase / folylpolyglutamate synthase: folC (D560_3511).
Step 12: Dihydrofolate <=> Tetrahydrofolate. Tetrahydrofolate + NAD+ <=> Dihydrofolate + NADH + H+ (R00936, EC 1.5.1.3). Catalysed by dihydrofolate reductase: dhfrIII (D560_0487). Alternatively: Tetrahydrofolate + NADP+ <=> Dihydrofolate + NADPH + H+ (R00939, EC 1.5.1.3). Catalysed by dihydrofolate reductase: dhfrIII.

## Reaction sequence 49 (genes listed for only part of it)
Step 1: UDP-N-acetyl-alpha-D-glucosamine <=> UDP-3-O-(3-hydroxytetradecanoyl)-N-acetylglucosamine. (3R)-3-Hydroxytetradecanoyl-[acyl-carrier protein] + UDP-N-acetyl-alpha-D-glucosamine <=> Acyl-carrier protein + UDP-3-O-(3-hydroxytetradecanoyl)-N-acetylglucosamine (R04567, EC 2.3.1.129). Catalysed by UDP-N-acetylglucosamine acyltransferase: lpxA (D560_3488).
Step 2: UDP-3-O-(3-hydroxytetradecanoyl)-N-acetylglucosamine <=> UDP-3-O-(3-hydroxytetradecanoyl)-D-glucosamine. UDP-3-O-(3-hydroxytetradecanoyl)-N-acetylglucosamine + H2O <=> UDP-3-O-(3-hydroxytetradecanoyl)-D-glucosamine + Acetate (R04587, EC 3.5.1.108). Catalysed by UDP-3-O-[3-hydroxymyristoyl] N-acetylglucosamine deacetylase: lpxC (D560_2179).
Step 3: UDP-3-O-(3-hydroxytetradecanoyl)-D-glucosamine <=> UDP-2,3-bis(3-hydroxytetradecanoyl)glucosamine. UDP-3-O-(3-hydroxytetradecanoyl)-D-glucosamine + (3R)-3-Hydroxytetradecanoyl-[acyl-carrier protein] <=> UDP-2,3-bis(3-hydroxytetradecanoyl)glucosamine + Acyl-carrier protein (R04550, EC 2.3.1.191). Catalysed by UDP-3-O-[3-hydroxymyristoyl] glucosamine N-acyltransferase: lpxD (D560_3490).
Step 4: UDP-2,3-bis(3-hydroxytetradecanoyl)glucosamine <=> Lipid X. UDP-2,3-bis(3-hydroxytetradecanoyl)glucosamine + H2O <=> UMP + Lipid X (R04549, EC 3.6.1.54). Catalysed by UDP-2,3-diacylglucosamine hydrolase: lpxH (D560_0070).
Step 5: UDP-2,3-bis(3-hydroxytetradecanoyl)glucosamine + Lipid X <=> Lipid A disaccharide. UDP-2,3-bis(3-hydroxytetradecanoyl)glucosamine + Lipid X <=> UDP + Lipid A disaccharide (R04606, EC 2.4.1.182). Catalysed by lipid-A-disaccharide synthase: lpxB (D560_3487).
Step 6: Lipid A disaccharide <=> 2,3,2'3'-Tetrakis(3-hydroxytetradecanoyl)-D-glucosaminyl-1,6-beta-D-glucosamine 1,4'-bisphosphate. ATP + Lipid A disaccharide <=> ADP + 2,3,2'3'-Tetrakis(3-hydroxytetradecanoyl)-D-glucosaminyl-1,6-beta-D-glucosamine 1,4'-bisphosphate (R04657, EC 2.7.1.130). Catalysed by tetraacyldisaccharide 4'-kinase: lpxK (D560_2715).
Step 7: 2,3,2'3'-Tetrakis(3-hydroxytetradecanoyl)-D-glucosaminyl-1,6-beta-D-glucosamine 1,4'-bisphosphate <=> 3-Deoxy-D-manno-octulosonyl-lipid IV(A). 2,3,2'3'-Tetrakis(3-hydroxytetradecanoyl)-D-glucosaminyl-1,6-beta-D-glucosamine 1,4'-bisphosphate + CMP-3-deoxy-D-manno-octulosonate <=> 3-Deoxy-D-manno-octulosonyl-lipid IV(A) + CMP (R04658, EC 2.4.99.12). Catalysed by 3-deoxy-D-manno-octulosonic-acid transferase: D560_1295.
Step 8: 3-Deoxy-D-manno-octulosonyl-lipid IV(A) <=> KDO2-lipid IVA. 3-Deoxy-D-manno-octulosonyl-lipid IV(A) + CMP-3-deoxy-D-manno-octulosonate <=> KDO2-lipid IVA + CMP (R05074, EC 2.4.99.13). Catalysed by 3-deoxy-D-manno-octulosonic-acid transferase: D560_1295.
Step 9: KDO2-lipid IVA <=> Lauroyl-KDO2-lipid IV(A). Dodecanoyl-[acyl-carrier protein] + KDO2-lipid IVA <=> Lauroyl-KDO2-lipid IV(A) + Acyl-carrier protein (R05146, EC 2.3.1.241). Catalysed by Kdo2-lipid IVA lauroyltransferase/acyltransferase: D560_1263, D560_1264.
Step 10: Lauroyl-KDO2-lipid IV(A) <=> KDO2-lipid A. Reaction R05075. No gene is listed for this step.

## Reaction sequence 50 (genes listed for only part of it)
Step 1: L-Aspartate <=> 4-Phospho-L-aspartate. Reaction R00480 (D560_0063), as in step 1 of reaction sequence 6.
Step 2: 4-Phospho-L-aspartate <=> L-Aspartate 4-semialdehyde. Reaction R02291 (asd), as in step 2 of reaction sequence 6.
Step 3: L-Aspartate 4-semialdehyde <=> L-Homoserine. Reaction R01773 (D560_2609), as in step 3 of reaction sequence 20. Alternatively: Reaction R01775 (D560_2609), as in step 3 of reaction sequence 20.
Step 4: L-Homoserine <=> O-Succinyl-L-homoserine. Succinyl-CoA + L-Homoserine <=> CoA + O-Succinyl-L-homoserine (R01777, EC 2.3.1.46). Catalysed by homoserine O-acetyltransferase/O-succinyltransferase: metX (D560_1790).
Step 5: O-Succinyl-L-homoserine <=> L-Cystathionine. Reaction R03260. No gene is listed for this step.
Step 6: From the product of step 3: L-Homoserine <=> O-Phospho-L-homoserine. Reaction R01771 (thrB), as in step 4 of reaction sequence 20.
Step 7: O-Phospho-L-homoserine <=> L-Cystathionine. Reaction R13363. No gene is listed for this step.
Step 8: L-Cystathionine <=> L-Homocysteine. L-Cystathionine + H2O <=> L-Homocysteine + Ammonia + Pyruvate (R01286, EC 4.4.1.13). Catalysed by cysteine-S-conjugate beta-lyase: metC (D560_1506).
Step 9: L-Homocysteine <=> L-Methionine. 5-Methyltetrahydrofolate + L-Homocysteine <=> Tetrahydrofolate + L-Methionine (R00946, EC 2.1.1.13). Catalysed by 5-methyltetrahydrofolate--homocysteine methyltransferase: metH (D560_1896). Alternatively: 5-Methyltetrahydropteroyltri-L-glutamate + L-Homocysteine <=> Tetrahydropteroyltri-L-glutamate + L-Methionine (R04405, EC 2.1.1.14). Catalysed by 5-methyltetrahydropteroyltriglutamate--homocysteine methyltransferase: metE (D560_3176).

## Reaction sequence 51 (genes listed for only part of it)
Step 1: Acetyl-CoA <=> Pyruvate. Reaction R01196 or R10866. No gene is listed for this step.
Step 2: Pyruvate <=> Phosphoenolpyruvate. ATP + Pyruvate + H2O <=> AMP + Phosphoenolpyruvate + Orthophosphate (R00199, EC 2.7.9.2). Catalysed by pyruvate, water dikinase: ppsA (D560_3482).
Step 3: Phosphoenolpyruvate <=> Oxaloacetate. Orthophosphate + Oxaloacetate <=> H2O + Phosphoenolpyruvate + CO2 (R00345, EC 4.1.1.31). Catalysed by phosphoenolpyruvate carboxylase: D560_1082.
Step 4: Oxaloacetate <=> (S)-Malate. Reaction R00342 (mdh), as in step 10 of reaction sequence 3.
Step 5: (S)-Malate <=> Fumarate. Reaction R01082 (D560_1021, fumC), as in step 9 of reaction sequence 3.
Step 6: Fumarate <=> Succinate. Reaction R02164 (sdhA, D560_2390, sdhC, sdhD), as in step 8 of reaction sequence 3.
Step 7: Succinate <=> Succinyl-CoA. Reaction R00405 (sucD, sucC), as in step 7 of reaction sequence 3.
Step 8: Succinyl-CoA <=> 2-Oxoglutarate. Reaction R01197. No gene is listed for this step.
Step 9: 2-Oxoglutarate <=> Isocitrate. Reaction R00267 (icd, D560_3554), as in step 3 of reaction sequence 3.
Step 10: Isocitrate <=> cis-Aconitate. Reaction R01900 (acnA, D560_0810, acnB), as in step 2 of reaction sequence 3.
Step 11: cis-Aconitate <=> Citrate. Reaction R01325 (acnA, D560_0810, acnB), as in step 2 of reaction sequence 3.
Step 12: Citrate <=> (3S)-Citryl-CoA. Reaction R01322. No gene is listed for this step.
Step 13: (3S)-Citryl-CoA <=> Oxaloacetate + Acetyl-CoA. Reaction R00354. No gene is listed for this step.

## Reaction sequence 52 (genes listed for only part of it)
Step 1: Malonyl-[acyl-carrier protein] <=> Malonyl-[acp] methyl ester. S-Adenosyl-L-methionine + Malonyl-[acyl-carrier protein] <=> S-Adenosyl-L-homocysteine + Malonyl-[acp] methyl ester (R09543, EC 2.1.1.197). Catalysed by malonyl-CoA O-methyltransferase: D560_1155.
Step 2: Malonyl-[acp] methyl ester <=> 3-Ketoglutaryl-[acp] methyl ester. Malonyl-[acp] methyl ester + Malonyl-[acyl-carrier protein] <=> 3-Ketoglutaryl-[acp] methyl ester + CO2 + Acyl-carrier protein (R10115, EC 2.3.1.179). Catalysed by 3-oxoacyl-[acyl-carrier-protein] synthase II: D560_0646, fabF.
Step 3: 3-Ketoglutaryl-[acp] methyl ester <=> 3-Hydroxyglutaryl-[acp] methyl ester. 3-Ketoglutaryl-[acp] methyl ester + NADPH + H+ <=> 3-Hydroxyglutaryl-[acp] methyl ester + NADP+ (R10116, EC 1.1.1.100). Catalysed by 3-oxoacyl-[acyl-carrier protein] reductase: D560_0579, D560_1078, D560_1167, D560_1347, fabG, D560_2461, D560_2842, D560_3837.
Step 4: 3-Hydroxyglutaryl-[acp] methyl ester <=> Enoylglutaryl-[acp] methyl ester. 3-Hydroxyglutaryl-[acp] methyl ester <=> Enoylglutaryl-[acp] methyl ester + H2O (R10117, EC 4.2.1.59). Catalysed by 3-hydroxyacyl-[acyl-carrier-protein] dehydratase: fabZ.
Step 5: Enoylglutaryl-[acp] methyl ester <=> Glutaryl-[acp] methyl ester. Enoylglutaryl-[acp] methyl ester + NADPH + H+ <=> Glutaryl-[acp] methyl ester + NADP+ (R10118, EC 1.3.1.10). Catalysed by enoyl-[acyl-carrier protein] reductase I: D560_2081, D560_2082, D560_3043.
Step 6: Glutaryl-[acp] methyl ester <=> 3-Ketopimeloyl-[acp] methyl ester. Glutaryl-[acp] methyl ester + Malonyl-[acyl-carrier protein] <=> 3-Ketopimeloyl-[acp] methyl ester + CO2 + Acyl-carrier protein (R10119, EC 2.3.1.179). Catalysed by 3-oxoacyl-[acyl-carrier-protein] synthase II: D560_0646, fabF.
Step 7: 3-Ketopimeloyl-[acp] methyl ester <=> 3-Hydroxypimeloyl-[acp] methyl ester. 3-Ketopimeloyl-[acp] methyl ester + NADPH + H+ <=> 3-Hydroxypimeloyl-[acp] methyl ester + NADP+ (R10120, EC 1.1.1.100). Catalysed by 3-oxoacyl-[acyl-carrier protein] reductase: D560_0579, D560_1078, D560_1167, D560_1347, fabG, D560_2461, D560_2842, D560_3837.
Step 8: 3-Hydroxypimeloyl-[acp] methyl ester <=> Enoylpimeloyl-[acp] methyl ester. 3-Hydroxypimeloyl-[acp] methyl ester <=> Enoylpimeloyl-[acp] methyl ester + H2O (R10121, EC 4.2.1.59). Catalysed by 3-hydroxyacyl-[acyl-carrier-protein] dehydratase: fabZ.
Step 9: Enoylpimeloyl-[acp] methyl ester <=> Pimeloyl-[acyl-carrier protein] methyl ester. Enoylpimeloyl-[acp] methyl ester + NADPH + H+ <=> Pimeloyl-[acyl-carrier protein] methyl ester + NADP+ (R10122, EC 1.3.1.10). Catalysed by enoyl-[acyl-carrier protein] reductase I: D560_2081, D560_2082, D560_3043.
Step 10: Pimeloyl-[acyl-carrier protein] methyl ester <=> Pimeloyl-[acyl-carrier protein]. Reaction R09725. No gene is listed for this step.

## Reaction sequence 53 (genes listed for only part of it)
Step 1: GTP <=> 2,5-Diamino-6-(5-phospho-D-ribosylamino)pyrimidin-4(3H)-one. GTP + 4 H2O <=> Formate + 2,5-Diamino-6-(5-phospho-D-ribosylamino)pyrimidin-4(3H)-one + 2 Orthophosphate (R00425, EC 3.5.4.25). Catalysed by 3,4-dihydroxy 2-butanone 4-phosphate synthase / GTP cyclohydrolase II: D560_0384.
Step 2: 2,5-Diamino-6-(5-phospho-D-ribosylamino)pyrimidin-4(3H)-one <=> 5-Amino-6-(5'-phosphoribosylamino)uracil. 2,5-Diamino-6-(5-phospho-D-ribosylamino)pyrimidin-4(3H)-one + H2O <=> 5-Amino-6-(5'-phosphoribosylamino)uracil + Ammonia (R03459, EC 3.5.4.26). Catalysed by diaminohydroxyphosphoribosylaminopyrimidine deaminase / 5-amino-6-(5-phosphoribosylamino)uracil reductase: ribD (D560_2044).
Step 3: 5-Amino-6-(5'-phosphoribosylamino)uracil <=> 5-Amino-6-(5'-phospho-D-ribitylamino)uracil. 5-Amino-6-(5'-phospho-D-ribitylamino)uracil + NADP+ <=> 5-Amino-6-(5'-phosphoribosylamino)uracil + NADPH + H+ (R03458, EC 1.1.1.193). Catalysed by diaminohydroxyphosphoribosylaminopyrimidine deaminase / 5-amino-6-(5-phosphoribosylamino)uracil reductase: ribD.
Step 4: 5-Amino-6-(5'-phospho-D-ribitylamino)uracil <=> 5-Amino-6-(1-D-ribitylamino)uracil. Reaction R07280. No gene is listed for this step.
Step 5: New starting compound: D-Ribulose 5-phosphate <=> L-3,4-Dihydroxybutan-2-one 4-phosphate. D-Ribulose 5-phosphate <=> L-3,4-Dihydroxybutan-2-one 4-phosphate + Formate (R07281, EC 4.1.99.12). Catalysed by 3,4-dihydroxy 2-butanone 4-phosphate synthase: D560_1354; 3,4-dihydroxy 2-butanone 4-phosphate synthase / GTP cyclohydrolase II: D560_0384.
Step 6: 5-Amino-6-(1-D-ribitylamino)uracil + L-3,4-Dihydroxybutan-2-one 4-phosphate <=> 6,7-Dimethyl-8-(D-ribityl)lumazine. 5-Amino-6-(1-D-ribitylamino)uracil + L-3,4-Dihydroxybutan-2-one 4-phosphate <=> 6,7-Dimethyl-8-(D-ribityl)lumazine + 2 H2O + Orthophosphate (R04457, EC 2.5.1.78). Catalysed by 6,7-dimethyl-8-ribityllumazine synthase: ribH (D560_0383).
Step 7: 6,7-Dimethyl-8-(D-ribityl)lumazine <=> Riboflavin. 2 6,7-Dimethyl-8-(D-ribityl)lumazine <=> Riboflavin + 5-Amino-6-(1-D-ribitylamino)uracil (R00066, EC 2.5.1.9). Catalysed by riboflavin synthase: ribE (D560_2045).
Step 8: Riboflavin <=> FMN. ATP + Riboflavin <=> ADP + FMN (R00549, EC 2.7.1.26). Catalysed by riboflavin kinase / FMN adenylyltransferase: ribF (D560_3275).
Step 9: FMN <=> FAD. ATP + FMN <=> Diphosphate + FAD (R00161, EC 2.7.7.2). Catalysed by riboflavin kinase / FMN adenylyltransferase: ribF.

## Reaction sequence 54 (genes listed for only part of it)
Step 1: alpha-D-Glucose <=> alpha-D-Glucose 6-phosphate. Reaction R01786 or R02189 or R09085. No gene is listed for this step.
Step 2: alpha-D-Glucose 6-phosphate <=> D-Fructose 6-phosphate (R13199, EC 5.3.1.9). Catalysed by glucose-6-phosphate isomerase: D560_0471.

The pathway described above: Metabolic pathways - Bordetella holmesii ATCC 51541
KEGG pathway bho01100
